Lactobacillus thailandensis DSM 22698 = JCM 13996 (Tjmoutinho/Lactobacillus): Fructose and mannose metabolism
Organism: Lacticaseibacillus thailandensis DSM 22698 = JCM 13996
8 reactions and 11 genes.
The model file names no subsystems; reactions are grouped by the subsystem or pathway that their identifiers have in BiGG, VMH, KEGG or MetaCyc, so a group may be only a fragment of its pathway.

1. ATP:6-deoxy-L-galactose 1-phosphotransferase, EC 2.7.1.52
   ATP + L-Fucose ⇌ ADP + H+ + L-Fucose 1-phosphate  (cytosol)
   Genes: 1423810_._4_._peg_._1027

2. ATP:D-fructose 1-phosphotransferase, EC 2.7.1.3
   ATP + D-Fructose ⇌ ADP + H+ + D-fructose-1-phosphate  (cytosol)
   Genes: 1423810_._4_._peg_._1000

3. ATP:D-fructose-1-phosphate 6-phosphotransferase, EC 2.7.1.56
   ATP + D-fructose-1-phosphate ⇌ ADP + H+ + D-fructose-1,6-bisphosphate  (cytosol)
   Genes: (1423810_._4_._peg_._1027 and 1423810_._4_._peg_._701) or 1423810_._4_._peg_._1844

4. D-Fructose 1-phosphate D-glyceraldehyde-3-phosphate-lyase, EC 4.1.2.13
   D-fructose-1-phosphate ⇌ Glycerone-phosphate + D-Glyceraldehyde  (cytosol)
   Genes: 1423810_._4_._peg_._1427

5. L-Rhamnulose-1-phosphate lactaldehyde-lyase, EC 4.1.2.19
   L-Rhamnulose 1-phosphate ⇌ Glycerone-phosphate + L-Lactaldehyde  (cytosol)
   Genes: (1423810_._4_._peg_._1085 or 1423810_._4_._peg_._1289) or 1423810_._4_._peg_._1270

6. ATP:D-glyceraldehyde 3-phosphotransferase, EC 2.7.1.28
   ATP + D-Glyceraldehyde ⇌ ADP + H+ + Glyceraldehyde3-phosphate  (cytosol)
   Genes: 1423810_._4_._peg_._1211

7. L-Rhamnose ketol-isomerase, EC 5.3.1.14
   L-Rhamnose ⇌ L-Rhamnulose  (cytosol)
   Genes: 1423810_._4_._peg_._1290 or 1423810_._4_._peg_._1290

8. ATP:L-rhamnulose 1-phosphotransferase, EC 2.7.1.5
   ATP + L-Rhamnulose ⇌ ADP + H+ + L-Rhamnulose 1-phosphate  (cytosol)
   Genes: 1423810_._4_._peg_._1292